Organism: Rattus norvegicus
Category: Metabolite Pathway / Metabolic

Description
A triglyceride (TG, triacylglycerol, TAG, or triacylglyceride) is an ester derived from glycerol and three fatty acids. Triglycerides are the main constituents of body fat in humans and other animals, as well as vegetable fat. They are also present in the blood to enable the bidirectional transference of adipose fat and blood glucose from the liver, and are a major component of human skin oils (Wikipedia). De novo biosynthesis of triglycerides is also known as the phosphatidic acid pathway, and it is mainly associated with the liver and adipose tissue. All membrane-localized enzymes are coloured dark green in the image. First, dihydroxyacetone phosphate (or glycerone phosphate) from glycolysis is used by the cytosolic enzyme glycerol-3-phosphate dehydrogenase [NAD(+)] to synthesize sn-glycerol 3-phosphate. Second, the mitochondrial outer membrane enzyme glycerol-3-phosphate acyltransferase esterifies an acyl-group to the sn-1 position of sn-glycerol 3-phosphate to form 1-acyl-sn-glycerol 3-phosphate (lysophosphatidic acid or LPA). The next three steps are localized to the endoplasmic reticulum membrane. The enzyme 1-acyl-sn-glycerol-3-phosphate acyltransferase converts LPA into phosphatidic acid (1,2-diacyl-sn-glycerol 3-phosphate) by esterifying an acyl-group to the sn-2 position of the glycerol backbone. Next, magnesium-dependent phosphatidate phosphatase catalyzes the conversion of phosphatidic acid into diacylglycerol. Last, the enzyme diacylglycerol O-acyltransferase synthesizes triacylglycerol from diacylglycerol and a fatty acyl-CoA.

Reactions and transport
1. NADH + Dihydroxyacetone phosphate + Hydrogen Ion => NAD + Glycerol 3-phosphate; catalyst: Glycerol-3-phosphate dehydrogenase [NAD(+)], cytoplasmic (Gpd1l)
2. Isoheneicosanoyl-CoA + Glycerol 3-phosphate => Coenzyme A + LPA(i-21:0/0:0); catalyst: Glycerol-3-phosphate acyltransferase 2, mitochondrial (Gpat2)
3. Transport: LPA(i-21:0/0:0) [Mitochondrial Outer Membrane] => LPA(i-21:0/0:0) [Endoplasmic Reticulum Membrane]
4. Anteisoheptadecanoyl-CoA + LPA(i-21:0/0:0) => Coenzyme A + PA(i-21:0/a-17:0); catalyst: 1-acylglycerol-3-phosphate O-acyltransferase 1
5. Water + PA(i-21:0/a-17:0) => DG(i-21:0/a-17:0/0:0) + Phosphate; catalyst: Lipin 2
6. Isotetracosanoyl-CoA + DG(i-21:0/a-17:0/0:0) => Coenzyme A + TG(i-21:0/a-17:0/i-24:0); catalyst: Diacylglycerol O-acyltransferase (Dgat1)

Linked pathways
Glycolysis via Dihydroxyacetone phosphate

Proteins
Glycerol-3-phosphate dehydrogenase [NAD(+)] (Gpd1l, D3ZAP9); Glycerol-3-phosphate acyltransferase 2, mitochondrial (Gpat2, D3ZI76); 1-acylglycerol-3-phosphate O-acyltransferase 1; Lipin 2; Diacylglycerol O-acyltransferase 1 (Dgat1, Q9ERM3)

Metabolites
Anteisoheptadecanoyl-CoA; Coenzyme A; DG(i-21:0/a-17:0/0:0); Dihydroxyacetone phosphate; Glycerol 3-phosphate; Hydrogen Ion; Isoheneicosanoyl-CoA; Isotetracosanoyl-CoA; LPA(i-21:0/0:0); NAD; NADH; PA(i-21:0/a-17:0); Phosphate; TG(i-21:0/a-17:0/i-24:0); Water

References
PMID 15057822, PMID 22673903

Pathway: De Novo Triacylglycerol Biosynthesis TG(i-21:0/a-17:0/i-24:0) (SMP0107714, PW108755)